Pyruvate metabolism in Cutibacterium acnes HL110PA3
Subsystem of AGORA2 Cutibacterium acnes HL110PA3, a genome-scale metabolic model of Cutibacterium acnes HL110PA3, version 2.01. It holds 18 reactions and 23 genes.

1. aldehyde dehydrogenase (aminoacetaldehyde, nad[c]), EC 1.2.1.3
   Aminoacetaldehyde + H2O + NAD+ ⇌ Glycine + 2 H+ + NADH  (cytosol)
   Genes: WP_002514744.1

2. (R)-Acetoin racemase
   (R)-Acetoin ⇌ (S)-Acetoin  (cytosol)
   Genes: HMPREF9577_RS03260 or WP_002513513.1

3. 2-Oxogluterate synthase, EC 1.2.4.2, 1.8.1.4, 2.3.1.61
   CO2 + NADH + Succinyl-CoA → 2-Oxoglutarate + CoA + NAD+  (cytosol)
   Genes: HMPREF9577_RS03550 or HMPREF9577_RS03550

4. alcohol dehydrogenase (glycerol), EC 1.1.1.1
   D-Glyceraldehyde + H+ + NADH ⇌ Glycerol + NAD+  (cytosol)
   Genes: WP_002521768.1 or HMPREF9577_RS09155 or WP_032499880.1 or HMPREF9577_RS02660

5. Dihydroxyacetone phosphotransferase, EC 2.7.1.121
   glycerone + Phosphoenolpyruvate → Dihydroxyacetone phosphate + Pyruvate  (cytosol)
   Genes: HMPREF9577_RS09850 or HMPREF9577_RS09850 or HMPREF9577_RS09855 or HMPREF9577_RS09860

6. pyruvate formate lyase, EC 2.3.1.54
   CoA + Pyruvate → Acetyl-CoA + Formate  (cytosol)

7. acetaldehyde dehydrogenase (acetylating), EC 1.2.1.10
   Acetaldehyde + CoA + NAD+ ⇌ Acetyl-CoA + H+ + NADH  (cytosol)

8. Acetyl-CoA:carbon-dioxide ligase (ADP-forming), EC 6.4.1.2
   Acetyl-CoA + Carboxybiotin-carboxyl-carrier protein → Holocarboxylase (biotin covalent bound to Lys residue of apoC) + Malonyl-CoA  (cytosol)
   Genes: HMPREF9577_RS05870 and HMPREF9577_RS05870

9. Pyruvate-flavodoxin oxidoreductase (EC 1.2.7.-), EC 1.2.7.1
   Acetyl-CoA + CO2 + Reduced ferredoxin ⇌ CoA + Oxidized ferredoxin + H+ + Pyruvate  (cytosol)
   Genes: HMPREF9577_RS08485

10. pyruvate oxidase, EC 1.2.2.2
   H2O + Pyruvate + Ubiquinone-8 → Acetate + CO2 + Ubiquinol-8  (cytosol)
   Genes: HMPREF9577_RS04925

11. acetate kinase, EC 2.7.2.1
   Acetate + ATP ⇌ Acetyl phosphate + ADP  (cytosol)

12. phosphotransacetylase, EC 2.3.1.8
   Acetyl-CoA + phosphate ⇌ Acetyl phosphate + CoA  (cytosol)

13. Pyrophosphate:acetate phosphotransferase
   Acetate + Diphosphate → Acetyl phosphate + phosphate  (cytosol)
   Genes: HMPREF9577_RS00605 or WP_002533422.1

14. pyruvate oxidase, EC 1.2.3.3
   H+ + O2 + phosphate + Pyruvate → Acetyl phosphate + CO2 + Hydrogen peroxide  (cytosol)
   Genes: WP_002514279.1

15. S lactate acetaldehyde lyase formate forming
   L-lactate → Acetaldehyde + Formate  (cytosol)
   Genes: HMPREF9577_RS03340 or HMPREF9577_RS04275

16. L-Lactate dehydrogenase, irreversible
   2 Ferricytochrome c + L-lactate → 2 Ferrocytochrome C + 2 H+ + Pyruvate  (cytosol)
   Genes: HMPREF9577_RS01770 or HMPREF9577_RS09235 or HMPREF9577_RS09830 or WP_002513835.1

17. L-Lactate dehydrogenase (ubiquinone), EC 1.1.2.3
   L-lactate + Ubiquinone-8 → Pyruvate + Ubiquinol-8  (cytosol)
   Genes: HMPREF9577_RS09830 or WP_002513835.1 or HMPREF9577_RS01770 or HMPREF9577_RS09235

18. L-Lactate dehydrogenase (menaquinone), EC 1.1.2.3
   L-lactate + Menaquinone 8 → Menaquinol 8 + Pyruvate  (cytosol)
   Genes: HMPREF9577_RS01770 or HMPREF9577_RS09235 or HMPREF9577_RS09830 or WP_002513835.1